Taurine and hypotaurine metabolism in Treponema pallidum subsp. pertenue (strain Gauthier)
Subsystem of Path2Models BMID000000140778, a genome-scale metabolic model of Treponema pallidum subsp. pertenue (strain Gauthier). It holds 3 reactions and 3 genes.
The model assigns no subsystems; reactions are grouped by the KEGG pathway of their KEGG reaction, so a group may be only a fragment of its pathway. Arrows are two-way because the pipeline did not curate directions.

reaction | equation | compartment | EC | gene rule | PMID
MNXR4502_i: acetyl-CoA:phosphate acetyltransferase | CoA + acetyl phosphate(2-) ⇌ acetyl-CoA(4-) + phosphate | intracellular | 2.3.1.8 | TPEGAU_0094 | -
MNXR390_i: ATP:acetate phosphotransferase | acetyl phosphate(2-) + ADP ⇌ acetate + ATP | intracellular | 2.7.2.1, 2.7.2.15 | TPEGAU_0476 | -
MNXR32818_i: L-glutamate:NAD+ oxidoreductase (deaminating) | H2O + NAD(+) + L-glutamate ⇌ H(+) + NADH(2-) + NH4(+) + 2-oxoglutarate | intracellular | 1.4.1.2, 1.4.1.3, 1.4.1.4 | TPEGAU_0735 | -